Nitrogen metabolism in Tepidanaerobacter acetatoxydans (strain DSM 21804 / JCM 16047 / Re1)
Subsystem of Path2Models BMID000000142688, a genome-scale metabolic model of Tepidanaerobacter acetatoxydans (strain DSM 21804 / JCM 16047 / Re1). It holds 9 reactions and 5 genes.
The model assigns no subsystems; reactions are grouped by the KEGG pathway of their KEGG reaction, so a group may be only a fragment of its pathway. Arrows are two-way because the pipeline did not curate directions.

- 5 H(+) + nitrite + 3 NADPH <=> NH4(+) + 2 H2O + 3 NADP(+) in the intracellular. Nitrite reductase (NAD(P)H) (EC 1.7.1.4), encoded by TEPIRE1_3970.
- H(+) + 2-oxoglutarate + L-glutamine zwitterion + NADPH <=> NADP(+) + 2 L-glutamate in the intracellular. L-Glutamate:NADP+ oxidoreductase (transaminating) (EC 1.4.1.13), encoded by TEPIRE1_4120 or TEPIRE1_14790 or TEPIRE1_15070.
- H(+) + NADH(2-) + 2-oxoglutarate + L-glutamine zwitterion <=> NAD(+) + 2 L-glutamate in the intracellular. L-glutamate:NAD+ oxidoreductase (transaminating) (EC 1.4.1.14), encoded by TEPIRE1_4120 or TEPIRE1_14790 or TEPIRE1_15070.
- H2O + NAD(+) + L-glutamate <=> H(+) + NADH(2-) + NH4(+) + 2-oxoglutarate in the intracellular. L-glutamate:NAD+ oxidoreductase (deaminating) (EC 1.4.1.2, 1.4.1.3, 1.4.1.4), encoded by TEPIRE1_14790 or TEPIRE1_15070 or TEPIRE1_4120.
- H2O + NADP(+) + L-glutamate <=> H(+) + NH4(+) + 2-oxoglutarate + NADPH in the intracellular. L-Glutamate:NADP+ oxidoreductase (deaminating) (EC 1.4.1.13, 1.4.1.2, 1.4.1.3, 1.4.1.4), encoded by TEPIRE1_14790 or TEPIRE1_15070 or TEPIRE1_4120.
- 5 H(+) + 3 NADH(2-) + nitrite <=> NH4(+) + 2 H2O + 3 NAD(+) in the intracellular. NIRBD-RXN.c (EC 1.6.6.-, 1.7.1.4), encoded by TEPIRE1_3970.
- H(+) + L-glutamine zwitterion + ADP + phosphate <=> NH4(+) + ATP + L-glutamate in the intracellular. L-Glutamate:ammonia ligase (ADP-forming) (EC 6.3.1.2), encoded by TEPIRE1_28800.
- 7 H(+) + nitrite + 6 reduced ferredoxin <=> NH4(+) + 6 oxidized ferredoxin + 2 H2O in the intracellular. Ammonia:ferredoxin oxidoreductase (EC 1.7.7.1), encoded by TEPIRE1_3970.
- 6 H(+) + nitrite + 6 ferrocytochrome c <=> NH4(+) + 2 H2O + 6 ferricytochrome c in the intracellular. ammonia:ferricytochrome-c oxidoreductase (EC 1.7.2.2), encoded by TEPIRE1_3970.

Genes: TEPIRE1_4120, TEPIRE1_14790, TEPIRE1_15070, TEPIRE1_3970, TEPIRE1_28800